One subsystem of Rectum.out.p_ctg.gfa.seq.fa.len.circular.fa.160 (ParkinsonLab/ChickenGIT_modeling), a genome-scale metabolic model of an organism or community that the file does not name: 7 reactions and 3 genes.

1. D-glucose-6-phosphate aldose-ketose-isomerase, EC 5.3.1.9
   D-glucose-6-phosphate <=> D-fructose-6-phosphate  (cytosol)
   Genes: Rectum_out_p_ctg_gfa_seq_fa_len_circular_1222186_1220927
   KEGG R00771; MetaNetX MNXR106678

2. L-glutamine:D-fructose-6-phosphate isomerase (deaminating), EC 2.6.1.16, 5.3.1.19
   L-Glutamine + D-fructose-6-phosphate <=> L-Glutamate + D-Glucosamine phosphate  (cytosol)
   Genes: Rectum_out_p_ctg_gfa_seq_fa_len_circular_496113_497948
   KEGG R00768; MetaNetX MNXR106675

3. L-glutamine:D-fructose-6-phosphate isomerase (deaminating), EC 2.6.1.16, 5.3.1.19
   L-Glutamine + 6-O-phosphonato-beta-D-fructofuranose <=> L-Glutamate + D-Glucosamine phosphate  (cytosol)
   Genes: Rectum_out_p_ctg_gfa_seq_fa_len_circular_496113_497948

4. D-Glucosamine 1-phosphate 1,6-phosphomutase, EC 5.4.2.10
   D-Glucosamine1-phosphate <=> D-Glucosamine phosphate  (cytosol)
   Genes: Rectum_out_p_ctg_gfa_seq_fa_len_circular_790508_791821
   KEGG R02060; MetaNetX MNXR102526

5. beta-D-Glucose 6-phosphate ketol-isomerase, EC 5.3.1.9
   beta-D-Glucose 6-phosphate <=> D-fructose-6-phosphate  (cytosol)
   Genes: Rectum_out_p_ctg_gfa_seq_fa_len_circular_1222186_1220927

6. alpha-D-Glucose 6-phosphate ketol-isomerase, EC 5.3.1.9
   D-glucose-6-phosphate <=> beta-D-Glucose 6-phosphate  (cytosol)
   Genes: Rectum_out_p_ctg_gfa_seq_fa_len_circular_1222186_1220927

7. alpha-D-Glucose 6-phosphate ketol-isomerase, EC 5.3.1.9
   6-O-phosphonato-alpha-D-glucopyranose <=> 6-O-phosphonato-beta-D-fructofuranose  (cytosol)
   Genes: Rectum_out_p_ctg_gfa_seq_fa_len_circular_1222186_1220927

Genes: Rectum_out_p_ctg_gfa_seq_fa_len_circular_496113_497948, Rectum_out_p_ctg_gfa_seq_fa_len_circular_1222186_1220927, Rectum_out_p_ctg_gfa_seq_fa_len_circular_790508_791821

Subsystem: UDP-N-acetyl-D-glucosamine biosynthesis I